A KEGG organism pathway
Organism: Rahnella aceris Y9602 (Prokaryotes > Bacteria > Enterobacteria > Rahnella) (part 2 of 3)
Genes are placed on KEGG's reference pathway by orthology. The organism may not use every step.

Reaction sequence 14
5) Maltodextrin <=> 1-alpha-D-[(1->4)-alpha-D-Glucosyl](n-1)-alpha-D-glucopyranoside (R01824, EC 5.4.99.15). Catalysed by (1->4)-alpha-D-glucan 1-alpha-D-glucosylmutase: Rahaq_4875.
6) 1-alpha-D-[(1->4)-alpha-D-Glucosyl](n-1)-alpha-D-glucopyranoside <=> alpha,alpha-Trehalose. 1-alpha-D-[(1->4)-alpha-D-Glucosyl](n-1)-alpha-D-glucopyranoside + H2O <=> alpha,alpha-Trehalose + Maltodextrin (R11256, EC 3.2.1.141). Catalysed by maltooligosyltrehalose trehalohydrolase: Rahaq_4876.

Reaction sequence 15
1) L-Valine <=> 3-Methyl-2-oxobutanoic acid. Reaction R01214 (Rahaq_4273), as in step 5 of reaction sequence 2.
2) 3-Methyl-2-oxobutanoic acid <=> 2-Dehydropantoate. 5,10-Methylenetetrahydrofolate + 3-Methyl-2-oxobutanoic acid + H2O <=> Tetrahydrofolate + 2-Dehydropantoate (R01226, EC 2.1.2.11). Catalysed by 3-methyl-2-oxobutanoate hydroxymethyltransferase: Rahaq_3668.
3) 2-Dehydropantoate <=> (R)-Pantoate. (R)-Pantoate + NADP+ <=> 2-Dehydropantoate + NADPH + H+ (R02472, EC 1.1.1.169). Catalysed by 2-dehydropantoate 2-reductase: Rahaq_3367, Rahaq_4647, Rahaq_4763.
4) New starting compound: L-Aspartate <=> beta-Alanine. L-Aspartate <=> beta-Alanine + CO2 (R00489, EC 4.1.1.11). Catalysed by aspartate 1-decarboxylase: Rahaq_3670.
5) (R)-Pantoate + beta-Alanine <=> Pantothenate. ATP + (R)-Pantoate + beta-Alanine <=> AMP + Diphosphate + Pantothenate (R02473, EC 6.3.2.1). Catalysed by pantoate--beta-alanine ligase: Rahaq_3669.

Reaction sequence 16
1) 3-Methyl-2-oxobutanoic acid + Acetyl-CoA <=> alpha-Isopropylmalate. alpha-Isopropylmalate + CoA <=> Acetyl-CoA + 3-Methyl-2-oxobutanoic acid + H2O (R01213, EC 2.3.3.13). Catalysed by 2-isopropylmalate synthase: Rahaq_3010, Rahaq_3746.
2) alpha-Isopropylmalate <=> (2R,3S)-3-Isopropylmalate. alpha-Isopropylmalate <=> 2-Isopropylmaleate + H2O (R03968, EC 4.2.1.33). Catalysed by 3-isopropylmalate/(R)-2-methylmalate dehydratase large subunit: Rahaq_1385, Rahaq_3748; 3-isopropylmalate/(R)-2-methylmalate dehydratase small subunit: Rahaq_1384, Rahaq_3749. Then: (2R,3S)-3-Isopropylmalate <=> 2-Isopropylmaleate + H2O (R04001, EC 4.2.1.33). Catalysed by 3-isopropylmalate/(R)-2-methylmalate dehydratase large subunit: Rahaq_1385, Rahaq_3748; 3-isopropylmalate/(R)-2-methylmalate dehydratase small subunit: Rahaq_1384, Rahaq_3749.
3) (2R,3S)-3-Isopropylmalate => 4-Methyl-2-oxopentanoate. (2R,3S)-3-Isopropylmalate + NAD+ <=> (2S)-2-Isopropyl-3-oxosuccinate + NADH + H+ (R04426, EC 1.1.1.85). Catalysed by 3-isopropylmalate dehydrogenase: Rahaq_3747. Then: 4-Methyl-2-oxopentanoate + CO2 <=> (2S)-2-Isopropyl-3-oxosuccinate (R01652). Non-enzymatic.

Reaction sequence 17
1) Chorismate <=> Prephenate (R01715, EC 5.4.99.5). Catalysed by chorismate mutase: Rahaq_1070; chorismate mutase / prephenate dehydratase: Rahaq_0732; chorismate mutase / prephenate dehydrogenase: Rahaq_0731.
2) Prephenate <=> Phenylpyruvate. Prephenate <=> Phenylpyruvate + H2O + CO2 (R01373, EC 4.2.1.51, 4.2.1.91). Catalysed by cyclohexadienyl dehydratase: Rahaq_4085; chorismate mutase / prephenate dehydratase: Rahaq_0732.
3) Phenylpyruvate <=> L-Phenylalanine. L-Phenylalanine + 2-Oxoglutarate <=> Phenylpyruvate + L-Glutamate (R00694, EC 2.6.1.1, 2.6.1.57, 2.6.1.9). Catalysed by aspartate aminotransferase: Rahaq_1662, Rahaq_2711; aspartate aminotransferase: Rahaq_1529; histidinol-phosphate aminotransferase: Rahaq_1765, Rahaq_2165; aromatic-amino-acid transaminase: Rahaq_4081.

Reaction sequence 18
1) L-Serine <=> O-Acetyl-L-serine. L-Serine + Acetyl-CoA <=> O-Acetyl-L-serine + CoA (R00586, EC 2.3.1.30). Catalysed by serine O-acetyltransferase: Rahaq_4329.
2) O-Acetyl-L-serine + Hydrogen sulfide <=> L-Cysteine. O-Acetyl-L-serine + Hydrogen sulfide <=> L-Cysteine + Acetate (R00897, EC 2.5.1.47). Catalysed by cysteine synthase: Rahaq_1106, Rahaq_3342.

Reaction sequence 19 (genes listed for only part of it)
1) Dimethylallyl diphosphate + Isopentenyl diphosphate <=> Geranyl diphosphate. Dimethylallyl diphosphate + Isopentenyl diphosphate <=> Diphosphate + Geranyl diphosphate (R01658, EC 2.5.1.1). Catalysed by farnesyl diphosphate synthase: Rahaq_3371.
2) Geranyl diphosphate + Isopentenyl diphosphate <=> trans,trans-Farnesyl diphosphate. Geranyl diphosphate + Isopentenyl diphosphate <=> Diphosphate + trans,trans-Farnesyl diphosphate (R02003, EC 2.5.1.10). Catalysed by farnesyl diphosphate synthase: Rahaq_3371.
3) trans,trans-Farnesyl diphosphate + Isopentenyl diphosphate <=> Geranylgeranyl diphosphate. Reaction R02061. No gene is listed for this step.

Reaction sequence 20 (genes listed for only part of it)
1) L-Aspartate <=> 4-Phospho-L-aspartate. Reaction R00480 (Rahaq_4101, Rahaq_3799, Rahaq_4303), as in step 1 of reaction sequence 13.
2) 4-Phospho-L-aspartate <=> L-Aspartate 4-semialdehyde. Reaction R02291 (Rahaq_0201), as in step 2 of reaction sequence 13.
3) L-Aspartate 4-semialdehyde <=> (2S,4S)-4-Hydroxy-2,3,4,5-tetrahydrodipicolinate. L-Aspartate 4-semialdehyde + Pyruvate <=> (2S,4S)-4-Hydroxy-2,3,4,5-tetrahydrodipicolinate + H2O (R10147, EC 4.3.3.7). Catalysed by 4-hydroxy-tetrahydrodipicolinate synthase: Rahaq_2764, Rahaq_3264, Rahaq_3573, Rahaq_4473.
4) (2S,4S)-4-Hydroxy-2,3,4,5-tetrahydrodipicolinate <=> 2,3,4,5-Tetrahydrodipicolinate. 2,3,4,5-Tetrahydrodipicolinate + NAD+ + H2O <=> (2S,4S)-4-Hydroxy-2,3,4,5-tetrahydrodipicolinate + NADH + H+ (R04198, EC 1.17.1.8). Catalysed by 4-hydroxy-tetrahydrodipicolinate reductase: Rahaq_3778. Alternatively: 2,3,4,5-Tetrahydrodipicolinate + NADP+ + H2O <=> (2S,4S)-4-Hydroxy-2,3,4,5-tetrahydrodipicolinate + NADPH + H+ (R04199, EC 1.17.1.8). Catalysed by 4-hydroxy-tetrahydrodipicolinate reductase: Rahaq_3778.
5) 2,3,4,5-Tetrahydrodipicolinate <=> LL-2,6-Diaminoheptanedioate. Reaction R07613. No gene is listed for this step.
6) LL-2,6-Diaminoheptanedioate <=> meso-2,6-Diaminoheptanedioate (R02735, EC 5.1.1.7). Catalysed by diaminopimelate epimerase: Rahaq_2659, Rahaq_4245.
7) meso-2,6-Diaminoheptanedioate <=> L-Lysine. meso-2,6-Diaminoheptanedioate <=> L-Lysine + CO2 (R00451, EC 4.1.1.20). Catalysed by diaminopimelate decarboxylase: Rahaq_0818, Rahaq_4680.

Reaction sequence 21 (genes listed for only part of it)
1) Ammonia <=> L-Glutamine. ATP + L-Glutamate + Ammonia <=> ADP + Orthophosphate + L-Glutamine (R00253, EC 6.3.1.2). Catalysed by glutamine synthetase: Rahaq_4383.
2) L-Glutamine <=> Carbamoyl phosphate. 2 ATP + L-Glutamine + HCO3- + H2O <=> 2 ADP + Orthophosphate + L-Glutamate + Carbamoyl phosphate (R00575, EC 6.3.5.5). Catalysed by carbamoyl-phosphate synthase large subunit: Rahaq_3776; carbamoyl-phosphate synthase small subunit: Rahaq_3777.
3) Carbamoyl phosphate <=> L-Citrulline. Carbamoyl phosphate + L-Ornithine <=> Orthophosphate + L-Citrulline (R01398, EC 2.1.3.3). Catalysed by ornithine carbamoyltransferase: Rahaq_3884, Rahaq_3889.
4) L-Citrulline <=> N-(L-Arginino)succinate. ATP + L-Citrulline + L-Aspartate <=> AMP + Diphosphate + N-(L-Arginino)succinate (R01954, EC 6.3.4.5). Catalysed by argininosuccinate synthase: Rahaq_0785.
5) N-(L-Arginino)succinate <=> L-Arginine. N-(L-Arginino)succinate <=> Fumarate + L-Arginine (R01086, EC 4.3.2.1). Catalysed by argininosuccinate lyase: Rahaq_2175, Rahaq_4297.
6) L-Arginine <=> CO2 + Ammonia. Reaction R13308. No gene is listed for this step.

Reaction sequence 22 (genes listed for only part of it)
1) D-Glucose 1-phosphate <=> dTDP-glucose. dTTP + D-Glucose 1-phosphate <=> Diphosphate + dTDP-glucose (R02328, EC 2.7.7.24). Catalysed by glucose-1-phosphate thymidylyltransferase: Rahaq_1750.
2) dTDP-glucose <=> dTDP-4-oxo-6-deoxy-D-glucose. dTDP-glucose <=> dTDP-4-oxo-6-deoxy-D-glucose + H2O (R06513, EC 4.2.1.46). Catalysed by dTDP-glucose 4,6-dehydratase: Rahaq_1749.
3) dTDP-4-oxo-6-deoxy-D-glucose <=> dTDP-4-dehydro-beta-L-rhamnose. Reaction R06514. No gene is listed for this step.
4) dTDP-4-dehydro-beta-L-rhamnose <=> dTDP-L-rhamnose. Reaction R02777. No gene is listed for this step.

Further reactions
- 3-Oxo-OPC8-CoA <=> OPC6-CoA. OPC6-CoA + Acetyl-CoA <=> CoA + 3-Oxo-OPC8-CoA (R07891, EC 2.3.1.16). Catalysed by acetyl-CoA acyltransferase: Rahaq_1206, Rahaq_4150.
- 3-Oxo-OPC6-CoA <=> OPC4-CoA. OPC4-CoA + Acetyl-CoA <=> CoA + 3-Oxo-OPC6-CoA (R07895, EC 2.3.1.16). Catalysed by acetyl-CoA acyltransferase: Rahaq_1206, Rahaq_4150.
- 3-Oxo-OPC4-CoA <=> (+)-7-Isojasmonic acid CoA. (+)-7-Isojasmonic acid CoA + Acetyl-CoA <=> CoA + 3-Oxo-OPC4-CoA (R07899, EC 2.3.1.16). Catalysed by acetyl-CoA acyltransferase: Rahaq_1206, Rahaq_4150.
- Acetyl-CoA <=> Acetoacetyl-CoA. 2 Acetyl-CoA <=> CoA + Acetoacetyl-CoA (R00238, EC 2.3.1.16). Catalysed by acetyl-CoA acyltransferase: Rahaq_1206, Rahaq_4150.
- trans-Anhydromevalonate 5-phosphate <=> Isopentenyl phosphate. trans-Anhydromevalonate 5-phosphate <=> Isopentenyl phosphate + CO2 (R12895, EC 4.1.1.126). Catalysed by flavin prenyltransferase: Rahaq_1235.
- 2-Phosphoglycolate <=> Glycolate. 2-Phosphoglycolate + H2O <=> Glycolate + Orthophosphate (R01334, EC 3.1.3.18). Catalysed by phosphoglycolate phosphatase: Rahaq_0273.
- Hydrogen peroxide <=> Oxygen. 2 Hydrogen peroxide <=> Oxygen + 2 H2O (R00009, EC 1.11.1.6). Catalysed by catalase: Rahaq_1282, Rahaq_4165.
- Glycine <=> L-Serine. 5,10-Methylenetetrahydrofolate + Glycine + H2O <=> Tetrahydrofolate + L-Serine (R00945, EC 2.1.2.1). Catalysed by glycine hydroxymethyltransferase: Rahaq_1028.
- Hydroxypyruvate <=> D-Glycerate. D-Glycerate + NAD+ <=> Hydroxypyruvate + NADH + H+ (R01388, EC 1.1.1.81). Catalysed by glyoxylate/hydroxypyruvate/2-ketogluconate reductase: Rahaq_0014; glyoxylate/hydroxypyruvate reductase: Rahaq_1691.
- Hydroxypyruvate <=> D-Glycerate. D-Glycerate + NADP+ <=> Hydroxypyruvate + NADPH + H+ (R01392, EC 1.1.1.79, 1.1.1.81). Catalysed by glyoxylate/hydroxypyruvate/2-ketogluconate reductase: Rahaq_0014; glyoxylate/hydroxypyruvate reductase: Rahaq_1691.
- Glycine <=> Ammonia. Glycine + Tetrahydrofolate + NAD+ <=> 5,10-Methylenetetrahydrofolate + Ammonia + CO2 + NADH + H+ (R01221, EC 1.4.1.27). Catalysed by glycine cleavage system P protein (glycine dehydrogenase): Rahaq_3497; dihydrolipoyl dehydrogenase: Rahaq_3703; glycine cleavage system T protein (aminomethyltransferase): Rahaq_3499; glycine cleavage system H protein: Rahaq_3498.
- D-Fructose 6-phosphate <=> D-Mannose 6-phosphate. D-Mannose 6-phosphate <=> D-Fructose 6-phosphate (R00772, EC 5.3.1.8). Catalysed by mannose-6-phosphate isomerase: Rahaq_2206.
- D-Mannose 6-phosphate <=> D-Mannose 1-phosphate (R01818, EC 5.4.2.8). Catalysed by phosphomannomutase: Rahaq_3591, Rahaq_4211.
- D-Mannose 1-phosphate <=> GDP-mannose. GTP + D-Mannose 1-phosphate <=> Diphosphate + GDP-mannose (R00885, EC 2.7.7.13). Catalysed by mannose-1-phosphate guanylyltransferase: Rahaq_3592.
- Anthraniloyl-CoA <=> 2-Methylquinolin-4-ol. Anthraniloyl-CoA + 2 Malonyl-CoA <=> 2-Methylquinolin-4-ol + 3 CO2 + 3 CoA (R12049, EC 2.3.1.-). Catalysed by acyl carrier protein: Rahaq_0898, Rahaq_0899, Rahaq_4684.
- Indoleglycerol phosphate <=> Indole. Indoleglycerol phosphate <=> Indole + D-Glyceraldehyde 3-phosphate (R02340, EC 4.2.1.20). Catalysed by tryptophan synthase alpha chain: Rahaq_2622; tryptophan synthase beta chain: Rahaq_2621.
- L-Methionine <=> S-Adenosyl-L-methionine. Orthophosphate + Diphosphate + S-Adenosyl-L-methionine <=> ATP + L-Methionine + H2O (R00177, EC 2.5.1.6). Catalysed by S-adenosylmethionine synthetase: Rahaq_3531.
- L-Lysine <=> N6-Hydroxy-L-lysine. L-Lysine + Oxygen + NADPH + H+ <=> N6-Hydroxy-L-lysine + NADP+ + H2O (R00448, EC 1.14.13.59). Catalysed by lysine N6-hydroxylase: Rahaq_3478.
- Prephenate <=> L-Arogenate. Oxaloacetate + L-Arogenate <=> L-Aspartate + Prephenate (R01731, EC 2.6.1.57). Catalysed by aromatic-amino-acid transaminase: Rahaq_4081.
- L-Arogenate <=> L-Phenylalanine. L-Arogenate <=> L-Phenylalanine + H2O + CO2 (R00691, EC 4.2.1.51, 4.2.1.91). Catalysed by cyclohexadienyl dehydratase: Rahaq_4085; chorismate mutase / prephenate dehydratase: Rahaq_0732.
- L-Lysine <=> Cadaverine. L-Lysine <=> Cadaverine + CO2 (R00462, EC 4.1.1.18). Catalysed by lysine decarboxylase: Rahaq_0880; lysine decarboxylase: Rahaq_1995.
- Cadaverine => N-Hydroxycadaverine. Cadaverine + FADH2 + Oxygen <=> N-Hydroxycadaverine + FAD + H2O (R13598, EC 1.14.13.-). Catalysed by putrescine/cadaverine/1,3-diaminopropane N-hydroxylase: Rahaq_1994.
- L-Glutamate + L-Cysteine => gamma-L-Glutamyl-L-cysteine. ATP + L-Glutamate + L-Cysteine <=> ADP + Orthophosphate + gamma-L-Glutamyl-L-cysteine (R00894, EC 6.3.2.2). Catalysed by glutamate---cysteine ligase: Rahaq_0698.
- trans,trans-Farnesyl diphosphate <=> di-trans,poly-cis-Undecaprenyl diphosphate. trans,trans-Farnesyl diphosphate + 8 Isopentenyl diphosphate <=> di-trans,poly-cis-Undecaprenyl diphosphate + 8 Diphosphate (R06447, EC 2.5.1.31). Catalysed by undecaprenyl diphosphate synthase: Rahaq_0868.
- trans,trans-Farnesyl diphosphate <=> all-trans-Octaprenyl diphosphate. trans,trans-Farnesyl diphosphate + 5 Isopentenyl diphosphate <=> all-trans-Octaprenyl diphosphate + 5 Diphosphate (R09248, EC 2.5.1.90). Catalysed by octaprenyl-diphosphate synthase: Rahaq_0468.
- Acyl-carrier protein + Malonyl-CoA <=> Malonyl-[acyl-carrier protein]. Malonyl-CoA + Acyl-carrier protein <=> CoA + Malonyl-[acyl-carrier protein] (R01626, EC 2.3.1.39). Catalysed by [acyl-carrier-protein] S-malonyltransferase: Rahaq_2956.
- Acetyl-CoA <=> Malonyl-CoA. ATP + Acetyl-CoA + HCO3- <=> ADP + Orthophosphate + Malonyl-CoA (R00742, EC 6.4.1.2). Catalysed by acetyl-CoA carboxylase, biotin carboxylase subunit: Rahaq_4020; acetyl-CoA carboxylase carboxyl transferase subunit alpha: Rahaq_0879; acetyl-CoA carboxylase carboxyl transferase subunit beta: Rahaq_1230; acetyl-CoA carboxylase biotin carboxyl carrier protein: Rahaq_4019.
- Acetate <=> Acetyl-CoA. ATP + Acetate + CoA <=> AMP + Diphosphate + Acetyl-CoA (R00235, EC 6.2.1.1). Catalysed by acetyl-CoA synthetase: Rahaq_0385.
- Propanoyl-CoA + Acetyl-CoA <=> 2-Methylacetoacetyl-CoA. Propanoyl-CoA + Acetyl-CoA <=> CoA + 2-Methylacetoacetyl-CoA (R00927, EC 2.3.1.16). Catalysed by acetyl-CoA acyltransferase: Rahaq_1206, Rahaq_4150.
- cis-beta-D-Glucosyl-2-hydroxycinnamate <=> cis-2-Hydroxycinnamate. cis-beta-D-Glucosyl-2-hydroxycinnamate + H2O <=> cis-2-Hydroxycinnamate + D-Glucose (R04998, EC 3.2.1.21). Catalysed by beta-glucosidase: Rahaq_0531, Rahaq_1966.
- Acetaldehyde <=> Acetate. Acetaldehyde + NADP+ + H2O <=> Acetate + NADPH + H+ (R00711, EC 1.2.1.-). Catalysed by aldehyde dehydrogenase: Rahaq_0049.
- Malonyl-CoA <=> Dodecanoyl-[acyl-carrier protein]. Malonyl-CoA + Acetyl-CoA <=> Dodecanoyl-[acyl-carrier protein] (R11671). Catalysed by 3-oxoacyl-[acyl-carrier protein] reductase: Rahaq_0910, Rahaq_1672, Rahaq_2075, Rahaq_2325, Rahaq_2955, Rahaq_4055; [acyl-carrier-protein] S-malonyltransferase: Rahaq_2956.
- L-Aspartate <=> Oxaloacetate. L-Aspartate + 2-Oxoglutarate <=> Oxaloacetate + L-Glutamate (R00355, EC 2.6.1.1). Catalysed by aspartate aminotransferase: Rahaq_1662, Rahaq_2711; aspartate aminotransferase: Rahaq_1529.
- Oxaloacetate <=> Phosphoenolpyruvate. ATP + Oxaloacetate <=> ADP + Phosphoenolpyruvate + CO2 (R00341, EC 4.1.1.49). Catalysed by phosphoenolpyruvate carboxykinase (ATP): Rahaq_0256.
- Pyruvate <=> Phosphoenolpyruvate. ATP + Pyruvate + H2O <=> AMP + Phosphoenolpyruvate + Orthophosphate (R00199, EC 2.7.9.2). Catalysed by pyruvate, water dikinase: Rahaq_2805.
- Pyruvate <=> Phosphoenolpyruvate. ATP + Pyruvate <=> ADP + Phosphoenolpyruvate (R00200, EC 2.7.1.40). Catalysed by pyruvate kinase: Rahaq_1996, Rahaq_2790.
- Pyruvate <=> Acetyl-CoA. Pyruvate + CoA + NAD+ <=> Acetyl-CoA + CO2 + NADH + H+ (R00209, EC 1.2.1.104). Catalysed by pyruvate dehydrogenase E1 component: Rahaq_3705; dihydrolipoyl dehydrogenase: Rahaq_3703; pyruvate dehydrogenase E2 component (dihydrolipoyllysine-residue acetyltransferase): Rahaq_3704.
- Pyruvate <=> Acetyl-CoA. 2 Reduced ferredoxin + Acetyl-CoA + CO2 + 2 H+ <=> 2 Oxidized ferredoxin + Pyruvate + CoA (R01196, EC 1.2.7.1). Catalysed by pyruvate-ferredoxin/flavodoxin oxidoreductase: Rahaq_2080.
- 4-Coumarate <=> 4-Hydroxystyrene. 4-Coumarate <=> 4-Hydroxystyrene + CO2 (R02952, EC 4.1.1.102). Catalysed by flavin prenyltransferase: Rahaq_1235.
- Sinapyl alcohol <=> Syringyl lignin (R03919, EC 1.11.1.21). Catalysed by catalase-peroxidase: Rahaq_1882.
- L-Tyrosine <=> 3-(4-Hydroxyphenyl)pyruvate. L-Tyrosine + 2-Oxoglutarate <=> 3-(4-Hydroxyphenyl)pyruvate + L-Glutamate (R00734, EC 2.6.1.1, 2.6.1.57, 2.6.1.9). Catalysed by aspartate aminotransferase: Rahaq_1662, Rahaq_2711; aspartate aminotransferase: Rahaq_1529; histidinol-phosphate aminotransferase: Rahaq_1765, Rahaq_2165; aromatic-amino-acid transaminase: Rahaq_4081.
- Coniferyl alcohol <=> Guaiacyl lignin (R02596, EC 1.11.1.21). Catalysed by catalase-peroxidase: Rahaq_1882.
- 4-Coumaryl alcohol <=> p-Hydroxyphenyl lignin (R04007, EC 1.11.1.21). Catalysed by catalase-peroxidase: Rahaq_1882.
- Dimethylallyl diphosphate <=> tRNA containing 6-isopentenyladenosine. Dimethylallyl diphosphate + tRNA adenine <=> Diphosphate + tRNA containing 6-isopentenyladenosine (R01122, EC 2.5.1.75). Catalysed by tRNA dimethylallyltransferase: Rahaq_0426.
- Dimethylallyl diphosphate <=> 1-Hydroxy-2-methyl-2-butenyl 4-diphosphate. Dimethylallyl diphosphate + 2 Oxidized ferredoxin + H2O <=> 1-Hydroxy-2-methyl-2-butenyl 4-diphosphate + 2 Reduced ferredoxin + 2 H+ (R08210, EC 1.17.7.4). Catalysed by 4-hydroxy-3-methylbut-2-en-1-yl diphosphate reductase: Rahaq_3781.
- Menaquinone <=> Menaquinol. Menaquinone + H+ + NADH <=> Menaquinol + NAD+ (R02964, EC 1.6.5.2). Catalysed by NAD(P)H dehydrogenase (quinone): Rahaq_1059; NAD(P)H dehydrogenase (quinone): Rahaq_1974; NAD(P)H dehydrogenase (quinone): Rahaq_4641.
- Isochorismate <=> Salicylate. Isochorismate <=> Salicylate + Pyruvate (R06602, EC 4.2.99.21). Catalysed by isochorismate pyruvate lyase: Rahaq_1644.
- Phylloquinol <=> Phylloquinone. Phylloquinone + NADH + H+ <=> Phylloquinol + NAD+ (R03816, EC 1.6.5.2). Catalysed by NAD(P)H dehydrogenase (quinone): Rahaq_1059; NAD(P)H dehydrogenase (quinone): Rahaq_1974; NAD(P)H dehydrogenase (quinone): Rahaq_4641.
- (S)-2-Acetolactate <=> (R)-Acetoin. (S)-2-Acetolactate <=> (R)-Acetoin + CO2 (R02948, EC 4.1.1.5). Catalysed by acetolactate decarboxylase: Rahaq_3857.
- Diacetyl <=> (S)-Acetoin. Diacetyl + NADH + H+ <=> (S)-Acetoin + NAD+ (R09078, EC 1.1.1.304). Catalysed by meso-butanediol dehydrogenase / (S,S)-butanediol dehydrogenase / diacetyl reductase: Rahaq_4555.
- L-Valine <=> 3-Methyl-2-oxobutanoic acid. L-Valine + Pyruvate <=> 3-Methyl-2-oxobutanoic acid + L-Alanine (R01215, EC 2.6.1.66). Catalysed by valine--pyruvate aminotransferase: Rahaq_0012; alanine-synthesizing transaminase: Rahaq_1259.
- 2-Oxoglutarate <=> Succinyl-CoA. 2-Oxoglutarate + CoA + NAD+ <=> Succinyl-CoA + CO2 + NADH + H+ (R08549, EC 1.2.1.105). Catalysed by 2-oxoglutarate dehydrogenase E1 component: Rahaq_3149; dihydrolipoyl dehydrogenase: Rahaq_3703; 2-oxoglutarate dehydrogenase E2 component (dihydrolipoamide succinyltransferase): Rahaq_3148.
- L-Glutamate <=> 2-Oxoglutarate. 2 L-Glutamate + NADP+ <=> L-Glutamine + 2-Oxoglutarate + NADPH + H+ (R00114, EC 1.4.1.13). Catalysed by glutamate synthase (NADPH) large chain: Rahaq_3956; glutamate synthase (NADPH) small chain: Rahaq_3957.
- L-Glutamate <=> L-Glutamyl 5-phosphate. ATP + L-Glutamate <=> ADP + L-Glutamyl 5-phosphate (R00239, EC 2.7.2.11). Catalysed by glutamate 5-kinase: Rahaq_0961.
- L-Glutamate <=> N-Acetyl-L-glutamate. Acetyl-CoA + L-Glutamate <=> CoA + N-Acetyl-L-glutamate (R00259, EC 2.3.1.1). Catalysed by amino-acid N-acetyltransferase: Rahaq_0841.
- N-Acetyl-L-glutamate <=> N-Acetyl-L-glutamate 5-phosphate. ATP + N-Acetyl-L-glutamate <=> ADP + N-Acetyl-L-glutamate 5-phosphate (R02649, EC 2.7.2.8). Catalysed by acetylglutamate kinase: Rahaq_4298.
- L-Glutamate + L-Aspartate 4-semialdehyde <=> 2-Oxoglutarate + L-2,4-Diaminobutanoate (R06977, EC 2.6.1.76). Catalysed by diaminobutyrate-2-oxoglutarate transaminase: Rahaq_4872.
- Links L-2,4-Diaminobutanoate and 1,3-Diaminopropane. L-2,4-Diaminobutanoate <=> 1,3-Diaminopropane + CO2 (R07650, EC 4.1.1.86). Catalysed by L-2,4-diaminobutyrate decarboxylase: Rahaq_1995, Rahaq_4873.
- Uroporphyrinogen I <=> Coproporphyrinogen I. Uroporphyrinogen I <=> Coproporphyrinogen I + 4 CO2 (R04972, EC 4.1.1.37). Catalysed by uroporphyrinogen decarboxylase: Rahaq_4123.
- Heme <=> Heme O. Heme + H2O + trans,trans-Farnesyl diphosphate <=> Heme O + Diphosphate (R07411, EC 2.5.1.141). Catalysed by heme o synthase: Rahaq_3361.
- 3-Phospho-D-glycerate <=> 3-Phospho-D-glyceroyl phosphate. ATP + 3-Phospho-D-glycerate <=> ADP + 3-Phospho-D-glyceroyl phosphate (R01512, EC 2.7.2.3). Catalysed by phosphoglycerate kinase: Rahaq_3519.
- 3-Phospho-D-glycerate <=> 3-Phosphonooxypyruvate. 3-Phospho-D-glycerate + NAD+ <=> 3-Phosphonooxypyruvate + NADH + H+ (R01513, EC 1.1.1.95). Catalysed by D-3-phosphoglycerate dehydrogenase / 2-oxoglutarate reductase: Rahaq_3507.
- L-Serine <=> Pyruvate. L-Serine <=> Pyruvate + Ammonia (R00220, EC 4.3.1.17, 4.3.1.19). Catalysed by L-serine dehydratase: Rahaq_2895, Rahaq_3851; threonine dehydratase: Rahaq_4271.
- L-Serine <=> O-Phospho-L-serine. O-Phospho-L-serine + H2O <=> L-Serine + Orthophosphate (R00582, EC 3.1.3.3). Catalysed by phosphoserine phosphatase: Rahaq_3817.
- O-Phospho-L-serine <=> 3-Phosphonooxypyruvate. O-Phospho-L-serine + 2-Oxoglutarate <=> 3-Phosphonooxypyruvate + L-Glutamate (R04173, EC 2.6.1.52). Catalysed by phosphoserine aminotransferase: Rahaq_1507, Rahaq_3257.
- L-Cystathionine <=> L-Homocysteine. L-Cystathionine + H2O <=> L-Homocysteine + Ammonia + Pyruvate (R01286, EC 4.4.1.13). Catalysed by cysteine-S-conjugate beta-lyase: Rahaq_0646; cysteine-S-conjugate beta-lyase: Rahaq_1703, Rahaq_2185.
- L-Homocysteine <=> L-Methionine. 5-Methyltetrahydrofolate + L-Homocysteine <=> Tetrahydrofolate + L-Methionine (R00946, EC 2.1.1.13). Catalysed by 5-methyltetrahydrofolate--homocysteine methyltransferase: Rahaq_4111.
- 2-(2'-Methylthio)ethylmalic acid <=> 3-(2'-Methylthio)ethylmalic acid (R08620, EC 4.2.1.170). Catalysed by 3-isopropylmalate/(R)-2-methylmalate dehydratase large subunit: Rahaq_1385, Rahaq_3748.
- 2-Oxo-5-methylthiopentanoic acid <=> Homomethionine. 2-Oxo-5-methylthiopentanoic acid + L-Amino acid <=> Homomethionine + 2-Oxo acid (R08622, EC 2.6.1.-). Catalysed by branched-chain amino acid aminotransferase: Rahaq_4273.
- L-Homocysteine <=> L-Methionine. 5-Methyltetrahydropteroyltri-L-glutamate + L-Homocysteine <=> Tetrahydropteroyltri-L-glutamate + L-Methionine (R04405, EC 2.1.1.14). Catalysed by 5-methyltetrahydropteroyltriglutamate--homocysteine methyltransferase: Rahaq_4175, Rahaq_4623.
- D-Glycerate <=> 2-Phospho-D-glycerate. D-Glycerate + ATP <=> 2-Phospho-D-glycerate + ADP (R08572, EC 2.7.1.165). Catalysed by glycerate 2-kinase: Rahaq_0299, Rahaq_0656.
- 2-Phospho-D-glycerate <=> Phosphoenolpyruvate. 2-Phospho-D-glycerate <=> Phosphoenolpyruvate + H2O (R00658, EC 4.2.1.11). Catalysed by enolase 1/2/3: Rahaq_0663.
- 2-Phospho-D-glycerate <=> 3-Phospho-D-glycerate (R01518, EC 5.4.2.11, 5.4.2.12). Catalysed by 2,3-bisphosphoglycerate-dependent phosphoglycerate mutase: Rahaq_3125; 2,3-bisphosphoglycerate-independent phosphoglycerate mutase: Rahaq_4334; 2,3-bisphosphoglycerate-dependent phosphoglycerate mutase: Rahaq_3804.
- Ammonia <=> Carbamoyl phosphate. ATP + Ammonia + HCO3- <=> ADP + Carbamoyl phosphate + H2O (R00150, EC 2.7.2.2). Catalysed by carbamate kinase: Rahaq_0306, Rahaq_3888.
- Ammonia <=> L-Glutamine. L-Glutamine + H2O <=> L-Glutamate + Ammonia (R00256, EC 3.5.1.2, 6.3.5.5). Catalysed by glutaminase: Rahaq_3553; carbamoyl-phosphate synthase large subunit: Rahaq_3776; carbamoyl-phosphate synthase small subunit: Rahaq_3777.
- L-Proline <=> (S)-1-Pyrroline-5-carboxylate. L-Proline + NAD+ <=> (S)-1-Pyrroline-5-carboxylate + NADH + H+ (R01248, EC 1.5.1.2). Catalysed by pyrroline-5-carboxylate reductase: Rahaq_1905, Rahaq_3547, Rahaq_4899.
- L-Proline <=> (S)-1-Pyrroline-5-carboxylate. L-Proline + NADP+ <=> (S)-1-Pyrroline-5-carboxylate + NADPH + H+ (R01251, EC 1.5.1.2). Catalysed by pyrroline-5-carboxylate reductase: Rahaq_1905, Rahaq_3547, Rahaq_4899.
- L-Proline <=> (S)-1-Pyrroline-5-carboxylate. L-Proline + Quinone <=> (S)-1-Pyrroline-5-carboxylate + Hydroquinone (R01253, EC 1.5.5.2). Catalysed by RHH-type transcriptional regulator, proline utilization regulon repressor / proline dehydrogenase / delta 1-pyrroline-5-carboxylate dehydrogenase: Rahaq_2464.
- ATP + Glycerol <=> ADP + sn-Glycerol 3-phosphate (R00847, EC 2.7.1.30). Catalysed by glycerol kinase: Rahaq_4316.
- Links Glycerol and Glycerone. Glycerol + NAD+ <=> Glycerone + NADH + H+ (R01034, EC 1.1.1.6). Catalysed by glycerol dehydrogenase: Rahaq_1939.
- ATP + Glycerone <=> ADP + Glycerone phosphate (R01011, EC 2.7.1.29). Catalysed by glycerone kinase: Rahaq_3850.
- Phosphatidate <=> CDP-diacylglycerol. CDP-diacylglycerol + H2O <=> CMP + Phosphatidate (R01797, EC 3.6.1.26). Catalysed by CDP-diacylglycerol pyrophosphatase: Rahaq_0116.
- CDP-diacylglycerol <=> Phosphatidylserine. CDP-diacylglycerol + L-Serine <=> CMP + Phosphatidylserine (R01800, EC 2.7.8.8). Catalysed by CDP-diacylglycerol---serine O-phosphatidyltransferase: Rahaq_0739.
- Phosphatidylserine <=> Phosphatidylethanolamine. Phosphatidylserine <=> Phosphatidylethanolamine + CO2 (R02055, EC 4.1.1.65). Catalysed by phosphatidylserine decarboxylase: Rahaq_0418.
- Phosphatidate <=> CDP-diacylglycerol. CTP + Phosphatidate <=> Diphosphate + CDP-diacylglycerol (R01799, EC 2.7.7.41). Catalysed by phosphatidate cytidylyltransferase: Rahaq_0869.
- Phosphatidate <=> 1-Acyl-sn-glycerol 3-phosphate. Phosphatidate + CoA <=> 1-Acyl-sn-glycerol 3-phosphate + Acyl-CoA (R02241, EC 2.3.1.51). Catalysed by 1-acyl-sn-glycerol-3-phosphate acyltransferase: Rahaq_0640.
- 1,2-Diacyl-sn-glycerol <=> Phosphatidate. ATP + 1,2-Diacyl-sn-glycerol <=> ADP + Phosphatidate (R02240, EC 2.7.1.107). Catalysed by diacylglycerol kinase (ATP): Rahaq_4095.
- Phosphatidylcholine <=> (9Z,12Z,15Z)-Octadecatrienoic acid. Phosphatidylcholine + H2O <=> 1-Acyl-sn-glycero-3-phosphocholine + (9Z,12Z,15Z)-Octadecatrienoic acid (R07859, EC 3.1.1.4). Catalysed by phospholipase A1/A2: Rahaq_4234.
- Phosphatidylcholine <=> (9Z,12Z,15Z)-Octadecatrienoic acid. Phosphatidylcholine + H2O <=> 2-Acyl-sn-glycero-3-phosphocholine + (9Z,12Z,15Z)-Octadecatrienoic acid (R07860, EC 3.1.1.32). Catalysed by phospholipase A1/A2: Rahaq_4234.
- ADP <=> ATP. ATP + NDP <=> ADP + Nucleoside triphosphate (R00331, EC 2.7.4.6). Catalysed by nucleoside-diphosphate kinase: Rahaq_1039.
- L-Glutamate 5-semialdehyde <=> L-Glutamyl 5-phosphate. L-Glutamate 5-semialdehyde + Orthophosphate + NADP+ <=> L-Glutamyl 5-phosphate + NADPH + H+ (R03313, EC 1.2.1.41). Catalysed by glutamate-5-semialdehyde dehydrogenase: Rahaq_0962.
- N-Acetyl-L-glutamate 5-semialdehyde <=> N-Acetyl-L-glutamate 5-phosphate. N-Acetyl-L-glutamate 5-semialdehyde + Orthophosphate + NADP+ <=> N-Acetyl-L-glutamate 5-phosphate + NADPH + H+ (R03443, EC 1.2.1.38). Catalysed by N-acetyl-gamma-glutamyl-phosphate reductase: Rahaq_4299.
- L-Ornithine <=> Putrescine. L-Ornithine <=> Putrescine + CO2 (R00670, EC 4.1.1.17). Catalysed by ornithine decarboxylase: Rahaq_3570.
- S-Adenosylmethioninamine + Putrescine <=> Spermidine. S-Adenosylmethioninamine + Putrescine <=> 5'-Methylthioadenosine + Spermidine (R01920, EC 2.5.1.16). Catalysed by spermidine synthase: Rahaq_3687.

The pathway described above: Biosynthesis of secondary metabolites - Rahnella aceris Y9602
KEGG pathway rah01110
